# Cardiolipin Biosynthesis CL(i-12:0/a-15:0/i-15:0/i-14:0) (SMP0049937, PW050845)

Organism: Homo sapiens
Category: Disease

## Description
Cardiolipin (CL) is an important component of the inner mitochondrial membrane where it constitutes about 20% of the total lipid composition. It is essential for the optimal function of numerous enzymes that are involved in mitochondrial energy metabolism. (Wikipedia) Cardiolipin biosynthesis occurs mainly in the mitochondria, but there also exists an alternative synthesis route for CDP-diacylglycerol that takes place in the endoplasmic reticulum. This second route may supplement this pathway. All membrane-localized enzymes are coloured dark green in the image. First, dihydroxyacetone phosphate (or glycerone phosphate) from glycolysis is used by the cytosolic enzyme glycerol-3-phosphate dehydrogenase [NAD(+)] to synthesize sn-glycerol 3-phosphate. Second, the mitochondrial outer membrane enzyme glycerol-3-phosphate acyltransferase esterifies an acyl-group to the sn-1 position of sn-glycerol 3-phosphate to form 1-acyl-sn-glycerol 3-phosphate (lysophosphatidic acid or LPA). Third, the enzyme 1-acyl-sn-glycerol-3-phosphate acyltransferase converts LPA into phosphatidic acid (PA or 1,2-diacyl-sn-glycerol 3-phosphate) by esterifying an acyl-group to the sn-2 position of the glycerol backbone. PA is then transferred to the inner mitochondrial membrane to continue cardiolipin synthesis. Fourth, magnesium-dependent phosphatidate cytidylyltransferase catalyzes the conversion of PA into CDP-diacylglycerol. Fifth, CDP-diacylglycerol--glycerol-3-phosphate 3-phosphatidyltransferase synthesizes phosphatidylglycerophosphate (PGP). Sixth, phosphatidylglycerophosphatase and protein-tyrosine phosphatase dephosphorylates PGP to form phosphatidylglycerol (PG). Last, cardiolipin synthase catalyzes the synthesis of cardiolipin by transferring a phosphatidyl group from a second CDP-diacylglycerol to PG. It requires a divalent metal cation cofactor. Newly synthesized cardiolipins undergo remodeling, a process carried out by the enzyme tafazzin. A mutated tafazzin gene disrupts this post-synthetic remodeling and causes Barth syndrome (BTHS), an X-linked human disease (PMID: 16973164). BTHS patients seem to lack acyl specificity and consequently, many potential cardiolipin species can exist (PMID: 16226238).

## Proteins
Phosphatidate cytidylyltransferase 2 (CDS2, O95674); Cardiolipin synthase (CRLS1, Q9UJA2); CDP-diacylglycerol--glycerol-3-phosphate 3-phosphatidyltransferase, mitochondrial (PGS1, Q32NB8); Glycerol-3-phosphate acyltransferase 1, mitochondrial (GPAM, Q9HCL2); Glycerol-3-phosphate dehydrogenase [NAD(+)], cytoplasmic (GPD1, P21695); Phosphatidylglycerophosphatase and protein-tyrosine phosphatase 1 (PTPMT1, Q8WUK0); 1-acyl-sn-glycerol-3-phosphate acyltransferase epsilon (AGPAT5, Q9NUQ2)

## Metabolites
Anteisopentadecanoyl-CoA; CDP-DG(i-12:0/a-15:0); CDP-DG(i-15:0/i-14:0); CL(i-12:0/a-15:0/i-15:0/i-14:0); Coenzyme A; Cytidine monophosphate; Cytidine triphosphate; Dihydroxyacetone phosphate; Glycerol 3-phosphate; Hydrogen Ion; Isododecanoyl-CoA; LPA(i-12:0/0:0); NAD; NADH; PA(i-12:0/a-15:0); PG(i-12:0/a-15:0); PGP(i-12:0/a-15:0); Phosphate; Pyrophosphate; Water

## Reactions
1. NADH + Dihydroxyacetone phosphate + Hydrogen Ion => NAD + Glycerol 3-phosphate; enzyme: Glycerol-3-phosphate dehydrogenase [NAD(+)], cytoplasmic (GPD1)
2. Isododecanoyl-CoA + Glycerol 3-phosphate => Coenzyme A + LPA(i-12:0/0:0); enzyme: Glycerol-3-phosphate acyltransferase 1, mitochondrial (GPAM)
3. LPA(i-12:0/0:0) + Anteisopentadecanoyl-CoA => Coenzyme A + PA(i-12:0/a-15:0); enzyme: 1-acyl-sn-glycerol-3-phosphate acyltransferase epsilon (AGPAT5)
4. Cytidine triphosphate + PA(i-12:0/a-15:0) => CDP-DG(i-12:0/a-15:0) + Pyrophosphate; enzyme: Phosphatidate cytidylyltransferase 2 (CDS2); EC 2.7.7.41
5. CDP-DG(i-12:0/a-15:0) + Glycerol 3-phosphate => Cytidine monophosphate + PGP(i-12:0/a-15:0); enzyme: CDP-diacylglycerol--glycerol-3-phosphate 3-phosphatidyltransferase, mitochondrial (PGS1); EC 2.7.8.5
6. Water + PGP(i-12:0/a-15:0) => PG(i-12:0/a-15:0) + Phosphate; enzyme: Phosphatidylglycerophosphatase and protein-tyrosine phosphatase 1 (PTPMT1)
7. CDP-DG(i-15:0/i-14:0) + PG(i-12:0/a-15:0) => Cytidine monophosphate + CL(i-12:0/a-15:0/i-15:0/i-14:0); enzyme: Cardiolipin synthase (CRLS1)

## Linked pathways
Glycolysis via Dihydroxyacetone phosphate

## References
PMID 16678169, PMID 21173190, PMID 22409430, PMID 18238778, PMID 16460752, PMID 24549054, PMID 7772607, PMID 14702039, PMID 17974005